PR_RA_Cellulose (itsamit/BovineGut): Pantothenate and CoA biosynthesis
Organism: an organism or community that the file does not name
25 reactions and 20 genes.
The model file names no subsystems; reactions are grouped by the subsystem or pathway that their identifiers have in BiGG, VMH, KEGG or MetaCyc, so a group may be only a fragment of its pathway.

1. ATP:pantothenate 4'-phosphotransferase (rxn12510_c0ra), EC 2.7.1.33
   PAN + ATP ⇌ ADP + H+ + 4-phosphopantothenate  (c0ra)
   Genes: fig|6666666.1104744.peg.1434

2. 4 Phosphopantothenate L cysteine ligase (rxn09177_c0ra), EC 6.3.2.5
   CTP + 4-phosphopantothenate + L-Cysteine → (R)-4'-Phosphopantothenoyl-L-cysteine + PPi + CMP + 2 H+  (c0ra)
   Genes: fig|6666666.1104744.peg.1099

3. N-[(R)-4'-Phosphopantothenoyl]-L-cysteine carboxy-lyase (rxn02341_c0ra), EC 4.1.1.36
   H+ + (R)-4'-Phosphopantothenoyl-L-cysteine → CO2 + Phosphopantetheine  (c0ra)
   Genes: (fig|6666666.1104744.peg.1099) and (fig|6666666.1104744.peg.1099)

4. ATP:pantetheine-4'-phosphate adenylyltransferase (rxn02175_c0ra), EC 2.7.7.3
   Phosphopantetheine + ATP ⇌ PPi + Dephospho-CoA  (c0ra)
   Genes: fig|6666666.1104744.peg.4014

5. ATP:dephospho-CoA 3'-phosphotransferase (rxn00100_c0ra), EC 2.7.1.24
   Dephospho-CoA + ATP → ADP + CoA + H+  (c0ra)
   Genes: fig|6666666.1104744.peg.4286

6. [Acyl-carrier-protein] 4'-pantetheine-phosphohydrolase (rxn06022_c0ra), EC 3.1.4.14
   H2O + ACP ⇌ 2 H+ + Phosphopantetheine + apo-ACP  (c0ra)

7. CoA:apo-[acyl-carrier-protein] pantetheinephosphotransferase (rxn06023_c0ra), EC 2.7.8.-, 2.7.8.7
   apo-ACP + CoA ⇌ Adenosine 3-5-bisphosphate + ACP  (c0ra)
   Genes: fig|6666666.1104744.peg.337

8. 4 Phosphopantothenate L cysteine ligase (rxn12512_c0ra), EC 6.3.2.5, 6.3.2.51
   ATP + L-Cysteine + 4-phosphopantothenate → PPi + AMP + 2 H+ + (R)-4'-Phosphopantothenoyl-L-cysteine  (c0ra)
   Genes: fig|6666666.1104744.peg.1099

9. 2,3-Dihydroxy-3-methylbutanoate:NADP+ oxidoreductase (isomerizing) (rxn02186_c0ra), EC 1.1.1.86
   H+ + ALCTT + NADPH → 2,3-Dihydroxy-isovalerate + NADP  (c0ra)
   Genes: unknown gene

10. 2,3-Dihydroxy-3-methylbutanoate hydro-lyase (rxn00898_c0ra), EC 4.2.1.9
   2,3-Dihydroxy-isovalerate → 3-Methyl-2-oxobutanoate + H2O  (c0ra)
   Genes: fig|6666666.1104744.peg.3111

11. 5 10 Methylenetetrahydrofolate 3 methyl 2 oxobutanoate hydroxymethyltransferase (rxn00912_c0ra), EC 2.1.2.11
   H2O + 3-Methyl-2-oxobutanoate + 5-10-Methylenetetrahydrofolate ⇌ 2-Dehydropantoate + Tetrahydrofolate  (c0ra)
   Genes: fig|6666666.1104744.peg.2735 or fig|6666666.1104744.peg.291

12. (R)-Pantoate:NADP+ 2-oxidoreductase (rxn01790_c0ra), EC 1.1.1.169
   NADPH + H+ + 2-Dehydropantoate ⇌ NADP + Pantoate  (c0ra)

13. ATP:pantothenate 4'-phosphotransferase (rxn12510_c0pr), EC 2.7.1.33
   PAN + ATP ⇌ ADP + H+ + 4-phosphopantothenate  (c0pr)
   Genes: fig|6666666.670881.peg.2570 or fig|6666666.670881.peg.312

14. 4 Phosphopantothenate L cysteine ligase (rxn09177_c0pr), EC 6.3.2.5
   CTP + L-Cysteine + 4-phosphopantothenate → (R)-4'-Phosphopantothenoyl-L-cysteine + PPi + CMP + 2 H+  (c0pr)
   Genes: fig|6666666.670881.peg.2569

15. N-[(R)-4'-Phosphopantothenoyl]-L-cysteine carboxy-lyase (rxn02341_c0pr), EC 4.1.1.36
   H+ + (R)-4'-Phosphopantothenoyl-L-cysteine → CO2 + Phosphopantetheine  (c0pr)
   Genes: fig|6666666.670881.peg.2569 and fig|6666666.670881.peg.2569

16. ATP:pantetheine-4'-phosphate adenylyltransferase (rxn02175_c0pr), EC 2.7.7.3
   Phosphopantetheine + ATP ⇌ PPi + Dephospho-CoA  (c0pr)
   Genes: fig|6666666.670881.peg.2586 or fig|6666666.670881.peg.441

17. ATP:dephospho-CoA 3'-phosphotransferase (rxn00100_c0pr), EC 2.7.1.24
   Dephospho-CoA + ATP → ADP + CoA + H+  (c0pr)
   Genes: fig|6666666.670881.peg.241

18. [Acyl-carrier-protein] 4'-pantetheine-phosphohydrolase (rxn06022_c0pr), EC 3.1.4.14
   H2O + ACP ⇌ 2 H+ + Phosphopantetheine + apo-ACP  (c0pr)

19. CoA:apo-[acyl-carrier-protein] pantetheinephosphotransferase (rxn06023_c0pr), EC 2.7.8.-, 2.7.8.7
   apo-ACP + CoA ⇌ Adenosine 3-5-bisphosphate + ACP  (c0pr)
   Genes: fig|6666666.670881.peg.1590

20. 4 Phosphopantothenate L cysteine ligase (rxn12512_c0pr), EC 6.3.2.5, 6.3.2.51
   ATP + L-Cysteine + 4-phosphopantothenate → PPi + AMP + 2 H+ + (R)-4'-Phosphopantothenoyl-L-cysteine  (c0pr)
   Genes: fig|6666666.670881.peg.2569

21. Pantoate NADP plus 2 oxidoreductase (rxn01790_c0pr), EC 1.1.1.169
   Pantoate + NADP ⇌ 2-Dehydropantoate + NADPH + H+  (c0pr)
   Genes: fig|6666666.670881.peg.1209 or fig|6666666.670881.peg.1209

22. 5 10 Methylenetetrahydrofolate 3 methyl 2 oxobutanoate hydroxymethyltransferase (rxn00912_c0pr), EC 2.1.2.11
   H2O + 3-Methyl-2-oxobutanoate + 5-10-Methylenetetrahydrofolate ⇌ Tetrahydrofolate + 2-Dehydropantoate  (c0pr)
   Genes: fig|6666666.670881.peg.2566 or fig|6666666.670881.peg.2027 or fig|6666666.670881.peg.1799

23. pyruvate:pyruvate acetaldehydetransferase (decarboxylating) (rxn00003_c0pr), EC 2.2.1.6
   2 Pyruvate + H+ → CO2 + ALCTT  (c0pr)

24. 2,3-Dihydroxy-3-methylbutanoate:NADP+ oxidoreductase (isomerizing) (rxn02186_c0pr), EC 1.1.1.86
   H+ + NADPH + ALCTT → NADP + 2,3-Dihydroxy-isovalerate  (c0pr)
   Genes: unknown gene

25. 2,3-Dihydroxy-3-methylbutanoate hydro-lyase (rxn00898_c0pr), EC 4.2.1.9
   2,3-Dihydroxy-isovalerate → 3-Methyl-2-oxobutanoate + H2O  (c0pr)
   Genes: fig|6666666.670881.peg.1139